One subsystem of AGORA2 Dorea formicigenerans ATCC 27755, a genome-scale metabolic model of Dorea formicigenerans ATCC 27755, version 2.01: 18 reactions and 12 genes.

reaction | equation | compartment | EC | gene rule | PMID
Maltodextrin glucosidase (dextrin) | Dextrin + 5 H2O → 6 D-glucose | cytosol | 3.2.1.20 | g.1356.peg.1747 | -
D Glucose 1 phosphate D glucose 1 phosphate 6 phosphotransferase | 2 D-Glucose 1-phosphate + H+ ⇌ Alpha-D-Glucose 1,6-bisphosphate + D-glucose | cytosol | - | g.1356.peg.719 or g.1356.peg.2732 | -
glycogen synthase (ADPGlc) | ADP alpha-D-glucoside(2-) → ADP + Glycogen + H+ | cytosol | 2.4.1.21 | g.1356.peg.2634 or g.1356.peg.2672 | -
glycogen phosphorylase | Glycogen + phosphate → D-Glucose 1-phosphate | cytosol | - | g.1356.peg.1396 or g.1356.peg.393 | -
3 phospho D glyceroyl phosphate alpha D glucose 1 phosphate 6 phosphotransferase | 3-Phospho-D-glyceroyl phosphate + D-Glucose 1-phosphate → 3-Phospho-D-glycerate + Alpha-D-Glucose 1,6-bisphosphate | cytosol | - | g.1356.peg.1481 or g.1356.peg.340 | -
Isomaltose 6-alpha-D-glucanohydrolase | H2O + Isomaltose, Brachiose → 2 D-glucose | cytosol | 3.2.1.10 | g.1356.peg.1747 | -
maltose-6-phosphate hydrolase | H2O + Maltose 6-phosphate → D-Glucose 6-phosphate + D-glucose | cytosol | 3.2.1.122 | - | -
trehalose-6-phosphate hydrolase | H2O + alpha,alpha-Trehalose 6-phosphate → D-Glucose 6-phosphate + D-glucose | cytosol | 3.2.1.93 | g.1356.peg.1484 | -
Amylomaltase (maltotriose) | Maltose + maltotriose → D-glucose + Maltotetraose | cytosol | 2.4.1.25 | g.1356.peg.891 or g.1356.peg.291 | -
Amylomaltase (maltotetraose) | Maltose + Maltotetraose → D-glucose + maltopentaose | cytosol | 2.4.1.25 | g.1356.peg.891 or g.1356.peg.291 | -
Amylomaltase (maltopentaose) | Maltose + maltopentaose → D-glucose + Maltohexaose | cytosol | 2.4.1.25 | g.1356.peg.891 or g.1356.peg.291 | -
Amylomaltase (maltohexaose) | Maltose + Maltohexaose → D-glucose + maltoheptaose | cytosol | 2.4.1.25 | g.1356.peg.291 or g.1356.peg.891 | -
Maltodextrin glucosidase (maltoheptaose) | H2O + maltoheptaose → D-glucose + Maltohexaose | cytosol | 3.2.1.1 | g.1356.peg.1747 | -
Maltodextrin glucosidase (maltohexaose) | H2O + Maltohexaose → D-glucose + maltopentaose | cytosol | 3.2.1.1 | g.1356.peg.1747 | -
Maltodextrin glucosidase (maltopentaose) | H2O + maltopentaose → D-glucose + Maltotetraose | cytosol | 3.2.1.1 | g.1356.peg.1747 | -
Maltodextrin glucosidase (maltotetraose) | H2O + Maltotetraose → D-glucose + maltotriose | cytosol | 3.2.1.1 | g.1356.peg.1747 | -
Maltodextrin Glucosidase (Maltotriose) | H2O + maltotriose → D-glucose + Maltose | cytosol | 3.2.1.20 | g.1356.peg.1747 | -
Alpha-Glucosidase | H2O + Maltose → 2 D-glucose | cytosol | 3.2.1.20 | g.1356.peg.1747 | -

Subsystem: Starch and sucrose metabolism